glycolysisI, gluconeogenesis, glycolysisIV(plantcytosol), formaldehydeassimilationIII(dihydroxyacetonecycle), Calvin-Benson-Basshamcycle in an organism or community that the file does not name
Subsystem of PlantCoreMetabolism v1.3.0 (lisa-schoenherr/BHAC_C3_C4_model), a genome-scale metabolic model of an organism or community that the file does not name. It holds 4 reactions.

reaction | equation | compartment | EC | gene rule | PMID
F16ALDOLASE-RXN:Fructose-bisphosphate aldolase | FRUCTOSE-16-DIPHOSPHATE <-> Glyceraldehyde3-phosphate + DIHYDROXY-ACETONE-PHOSPHATE | plastid | 4.1.2.13 | - | -
F16ALDOLASE-RXN:Fructose-bisphosphate aldolase | FRUCTOSE-16-DIPHOSPHATE <-> DIHYDROXY-ACETONE-PHOSPHATE + Glyceraldehyde3-phosphate | cytoplasm | 4.1.2.13 | - | -
PHOSGLYPHOS-RXN:Phosphoglycerate kinase | 0.1 H+ + 3-Phosphoglycerate + ATP <-> 1,3-Bisphospho-D-glycerate + ADP | plastid | 2.7.2.3 | - | -
PHOSGLYPHOS-RXN:Phosphoglycerate kinase | 0.15 H+ + 3-Phosphoglycerate + ATP <-> 1,3-Bisphospho-D-glycerate + ADP | cytoplasm | 2.7.2.3 | - | -